One subsystem of Path2Models BMID000000142672, a genome-scale metabolic model of Sinorhizobium meliloti Rm41: 14 reactions and 33 genes.
The model assigns no subsystems; reactions are grouped by the KEGG pathway of their KEGG reaction, so a group may be only a fragment of its pathway. Arrows are two-way because the pipeline did not curate directions.

1. D-glucose-6-phosphate:NADP+ 1-oxidoreductase, EC 1.1.1.49
   H(+) + 6-O-phosphono-D-glucono-1,5-lactone + NADPH <-> NADP(+) + beta-D-glucose 6-phosphate(2-)  (intracellular)
   Genes: BN406_00319

2. 6-phospho-D-gluconate:NADP+ 2-oxidoreductase (decarboxylating), EC 1.1.1.-, 1.1.1.44
   CO(2) + D-ribulose 5-phosphate(2-) + NADPH <-> 6-phosphonatooxy-D-gluconate + NADP(+)  (intracellular)
   Genes: BN406_01660

3. Isocitrate:NADP+ oxidoreductase (decarboxylating), EC 1.1.1.42
   CO(2) + 2-oxoglutarate + NADPH <-> NADP(+) + isocitrate(3-)  (intracellular)
   Genes: BN406_01525

4. glutathione:NADP+ oxidoreductase, EC 1.6.4.2, 1.8.1.7
   H(+) + glutathione disulfide(2-) + NADPH <-> NADP(+) + 2 glutathione  (intracellular)
   Genes: BN406_01588

5. gamma-L-glutamyl-L-cysteine:glycine ligase (ADP-forming), EC 6.3.2.3
   H(+) + glutathione + ADP + phosphate <-> glycine + ATP + L-gamma-glutamyl-L-cysteinate(1-)  (intracellular)
   Genes: BN406_03469 or BN406_05639

6. L-glutamate:L-cysteine gamma-ligase (ADP-forming), EC 6.3.2.2
   H(+) + L-gamma-glutamyl-L-cysteinate(1-) + ADP + phosphate <-> ATP + L-cysteine zwitterion + L-glutamate  (intracellular)
   Genes: BN406_00427

7. L-cysteinylglycine dipeptidase, EC 3.4.11.1, 3.4.11.2, 3.4.11.23, 3.4.13.-, 3.4.13.18, 3.4.13.3
   H2O + L-cysteinylglycine <-> glycine + L-cysteine zwitterion  (intracellular)
   Genes: BN406_00684 or BN406_00890 or BN406_03282

8. R04951, EC 3.4.11.1, 3.4.11.2, 3.4.11.23, 3.4.13.-
   H2O + R-S-Cysteinylglycine <-> S-alkyl-L-cysteine + glycine  (intracellular)
   Genes: BN406_00684 or BN406_00890 or BN406_03282

9. (5-Glutamyl)-peptide:amino-acid 5-glutamyltransferase, EC 2.3.2.2
   H2O + R-S-Glutathione <-> H(+) + R-S-Cysteinylglycine + L-glutamate  (intracellular)
   Genes: BN406_03773 or BN406_05209

10. glutathione gamma-glutamylaminopeptidase, EC 2.3.2.2, 3.4.11.4, 3.4.19.13
   H2O + glutathione <-> L-cysteinylglycine + L-glutamate  (intracellular)
   Genes: BN406_03773 or BN406_05209

11. glutathione:L-amino-acid 5-glutamyltransferase, EC 2.3.2.2
   H(+) + an L-amino acid + glutathione <-> 5-L-glutamyl amino acid + L-cysteinylglycine  (intracellular)
   Genes: BN406_03773 or BN406_05209

12. 5-oxo-L-proline amidohydrolase (ATP-hydrolysing), EC 3.5.2.9
   2 H2O + ATP + 5-oxo-L-prolinate <-> H(+) + ADP + L-glutamate + phosphate  (intracellular)
   Genes: BN406_05110

13. RX:glutathione R-transferase, EC 2.5.1.18
   hexyl group + R-S-Glutathione <-> glutathione + RX  (intracellular)
   Genes: BN406_00446 or BN406_00612 or BN406_00615 or BN406_00705 or BN406_00909 or BN406_01287 or BN406_01879 or BN406_01949 or BN406_03066 or BN406_03245 or BN406_03434 or BN406_03458 or BN406_03542 or BN406_04066 or BN406_04552 or BN406_05128 or BN406_05415 or BN406_06253

14. L-ornithine carboxy-lyase (putrescine-forming), EC 4.1.1.17
   H(+) + L-ornithinium(1+) <-> putrescine + CO(2)  (intracellular)
   Genes: BN406_02731 or BN406_04153

Subsystem: Glutathione metabolism